Path2Models BMID000000140855: Steroid hormone biosynthesis
Organism: Capnocytophaga canimorsus (strain 5)
1 reaction and 1 gene.
The model assigns no subsystems; reactions are grouped by the KEGG pathway of their KEGG reaction, so a group may be only a fragment of its pathway. Arrows are two-way because the pipeline did not curate directions.

- H(+) + estrone + NADPH <-> 17beta-estradiol + NADP(+) in the intracellular. Estradiol-17beta:NADP+ 17-oxidoreductase (EC 1.1.1.51, 1.1.1.62), encoded by MetaCyc_GH4O_2169_MONOMER.